SRR22360824_bin.10 (ParkinsonLab/Chicken_microbiome): glycogen degradation II
Organism: an organism or community that the file does not name
9 reactions and 2 genes.

reaction | equation | compartment | EC | gene rule | PMID
alpha-D-Glucose 1-phosphate 1,6-phosphomutase | Glucose-1-phosphate ⇌ D-glucose-6-phosphate | cytosol | 5.4.2.2, 2.7.5.1 | k141_53185_35_1609 | -
D-Ribose 1,5-phosphomutase | Ribose 1-phosphate ⇌ ribose-5-phosphate | cytosol | 5.4.2.2, 2.7.5.1 | k141_53185_35_1609 | -
alpha-D-Hexose 1-phosphate 1,6-phosphomutase | alpha-D-Hexose 1-phosphate ⇌ alpha-D-Hexose 6-phosphate | cytosol | 5.4.2.2, 2.7.5.1 | k141_53185_35_1609 | -
Amylomaltase (maltotriose) | Maltose + Amylotriose ⇌ D-Glucose + Maltotetraose | cytosol | 2.4.1.25, 2.4.1.3 | k141_204226_30443_31921 | -
Amylomaltase (maltotetraose) | Maltose + Maltotetraose ⇌ D-Glucose + Maltopentaose | cytosol | 2.4.1.25, 2.4.1.3 | k141_204226_30443_31921 | -
Amylomaltase (maltopentaose) | Maltose + Maltopentaose ⇌ D-Glucose + Maltohexaose | cytosol | 2.4.1.25, 2.4.1.3 | k141_204226_30443_31921 | -
Amylomaltase (maltohexaose) | Maltose + Maltohexaose ⇌ D-Glucose + Maltoheptaose | cytosol | 2.4.1.25, 2.4.1.3 | k141_204226_30443_31921 | -
alpha-D-glucose 1,6-phosphomutase | Glucose-1-phosphate ⇌ beta-D-Glucose 6-phosphate | cytosol | 5.4.2.2, 2.7.5.1 | k141_53185_35_1609 | -
D-Ribose 1,5-phosphomutase | Ribose 1-phosphate ⇌ alpha-D-Ribose 5-phosphate | cytosol | 5.4.2.2, 2.7.5.1 | k141_53185_35_1609 | -

Genes: k141_53185_35_1609, k141_204226_30443_31921